# Metabolic pathways - Aurantimicrobium sp. MWH-Uga1 (part 1 of 5)
KEGG pathway auw01100
Organism: Aurantimicrobium sp. MWH-Uga1 (Prokaryotes > Bacteria > Actinomycetota > Aurantimicrobium)
The steps and any description are KEGG's general ones. This genome's genes are matched to them by orthology.
Class: Pathway map

Pentose phosphate pathway (Pentose phosphate cycle) (module M00004, complete in this genome)
1. beta-D-Glucose 6-phosphate <=> D-Glucono-1,5-lactone 6-phosphate. beta-D-Glucose 6-phosphate + NADP+ <=> D-Glucono-1,5-lactone 6-phosphate + NADPH + H+ (R02736, EC 1.1.1.363, 1.1.1.49). Catalysed by glucose-6-phosphate 1-dehydrogenase: zwf (AURUGA1_00983). Alternatively: beta-D-Glucose 6-phosphate + NAD+ <=> D-Glucono-1,5-lactone 6-phosphate + NADH + H+ (R10907, EC 1.1.1.363). Catalysed by glucose-6-phosphate 1-dehydrogenase: zwf.
2. D-Glucono-1,5-lactone 6-phosphate <=> 6-Phospho-D-gluconate. D-Glucono-1,5-lactone 6-phosphate + H2O <=> 6-Phospho-D-gluconate (R02035, EC 3.1.1.31). Catalysed by 6-phosphogluconolactonase: pgl (AURUGA1_00985).
3. 6-Phospho-D-gluconate <=> D-Ribulose 5-phosphate. 6-Phospho-D-gluconate + NADP+ <=> D-Ribulose 5-phosphate + CO2 + NADPH + H+ (R01528, EC 1.1.1.44). Catalysed by 6-phosphogluconate dehydrogenase: gnd (AURUGA1_00351). Alternatively: 6-Phospho-D-gluconate + NAD+ <=> D-Ribulose 5-phosphate + CO2 + NADH + H+ (R10221, EC 1.1.1.343). Catalysed by 6-phosphogluconate dehydrogenase: gnd.
4. D-Ribulose 5-phosphate <=> D-Xylulose 5-phosphate (R01529, EC 5.1.3.1). Catalysed by ribulose-phosphate 3-epimerase: rpe (AURUGA1_00847).
5. From the product of step 3: D-Ribulose 5-phosphate <=> D-Ribose 5-phosphate. D-Ribose 5-phosphate <=> D-Ribulose 5-phosphate (R01056, EC 5.3.1.6). Catalysed by ribose 5-phosphate isomerase B: rpiB (AURUGA1_00618).
6. D-Ribose 5-phosphate + D-Xylulose 5-phosphate <=> Sedoheptulose 7-phosphate + D-Glyceraldehyde 3-phosphate. Sedoheptulose 7-phosphate + D-Glyceraldehyde 3-phosphate <=> D-Ribose 5-phosphate + D-Xylulose 5-phosphate (R01641, EC 2.2.1.1). Catalysed by transketolase: tkt (AURUGA1_00980).
7. Sedoheptulose 7-phosphate + D-Glyceraldehyde 3-phosphate <=> D-Erythrose 4-phosphate + D-Fructose 6-phosphate (R08575, EC 2.2.1.2). Catalysed by transaldolase: tal (AURUGA1_00981).
8. D-Erythrose 4-phosphate + D-Xylulose 5-phosphate <=> D-Fructose 6-phosphate + D-Glyceraldehyde 3-phosphate. D-Fructose 6-phosphate + D-Glyceraldehyde 3-phosphate <=> D-Erythrose 4-phosphate + D-Xylulose 5-phosphate (R01067, EC 2.2.1.1). Catalysed by transketolase: tkt.
9. D-Fructose 6-phosphate <=> alpha-D-Glucose 6-phosphate. alpha-D-Glucose 6-phosphate <=> D-Fructose 6-phosphate (R13199, EC 5.3.1.9). Catalysed by glucose-6-phosphate isomerase: pgi (AURUGA1_009782).
10. alpha-D-Glucose 6-phosphate <=> beta-D-Glucose 6-phosphate (R02739, EC 5.3.1.9). Catalysed by glucose-6-phosphate isomerase: pgi.

Citrate cycle (TCA cycle, Krebs cycle) (module M00009, complete in this genome)
1. Acetyl-CoA + Oxaloacetate <=> Citrate. Citrate + CoA <=> Acetyl-CoA + H2O + Oxaloacetate (R00351, EC 2.3.3.1, 2.3.3.5). Catalysed by citrate synthase: gltA2 (AURUGA1_00488); 2-methylcitrate synthase: gltA (AURUGA1_00673).
2. Citrate <=> Isocitrate. Citrate <=> cis-Aconitate + H2O (R01325, EC 4.2.1.3). Catalysed by aconitate hydratase A / 2-methylisocitrate dehydratase: acnA (AURUGA1_00904). Then: Isocitrate <=> cis-Aconitate + H2O (R01900, EC 4.2.1.3). Catalysed by aconitate hydratase A / 2-methylisocitrate dehydratase: acnA. Alternatively: Citrate <=> Isocitrate (R01324, EC 4.2.1.3). Catalysed by aconitate hydratase A / 2-methylisocitrate dehydratase: acnA.
3. Isocitrate <=> 2-Oxoglutarate. Isocitrate + NADP+ <=> Oxalosuccinate + NADPH + H+ (R01899, EC 1.1.1.42). Catalysed by isocitrate dehydrogenase: icd (AURUGA1_01456). Then: Oxalosuccinate <=> 2-Oxoglutarate + CO2 (R00268, EC 1.1.1.42). Catalysed by isocitrate dehydrogenase: icd. Alternatively: Isocitrate + NADP+ <=> 2-Oxoglutarate + CO2 + NADPH + H+ (R00267, EC 1.1.1.42). Catalysed by isocitrate dehydrogenase: icd.
4. 2-Oxoglutarate + Enzyme N6-(lipoyl)lysine => [Dihydrolipoyllysine-residue succinyltransferase] S-succinyldihydrolipoyllysine. 2-Oxoglutarate + Thiamin diphosphate <=> 3-Carboxy-1-hydroxypropyl-ThPP + CO2 (R00621, EC 1.2.4.2). Catalysed by multifunctional 2-oxoglutarate metabolism enzyme: kgd (AURUGA1_01240). Then: 3-Carboxy-1-hydroxypropyl-ThPP + Enzyme N6-(lipoyl)lysine <=> [Dihydrolipoyllysine-residue succinyltransferase] S-succinyldihydrolipoyllysine + Thiamin diphosphate (R03316, EC 1.2.4.2). Catalysed by multifunctional 2-oxoglutarate metabolism enzyme: kgd. Alternatively: 2-Oxoglutarate + Enzyme N6-(lipoyl)lysine <=> [Dihydrolipoyllysine-residue succinyltransferase] S-succinyldihydrolipoyllysine + CO2 (R01700, EC 1.2.4.2). Catalysed by multifunctional 2-oxoglutarate metabolism enzyme: kgd.
5. [Dihydrolipoyllysine-residue succinyltransferase] S-succinyldihydrolipoyllysine => Succinyl-CoA + Enzyme N6-(dihydrolipoyl)lysine. Succinyl-CoA + Enzyme N6-(dihydrolipoyl)lysine <=> CoA + [Dihydrolipoyllysine-residue succinyltransferase] S-succinyldihydrolipoyllysine (R02570, EC 2.3.1.61). Catalysed by multifunctional 2-oxoglutarate metabolism enzyme: kgd.
6. Enzyme N6-(dihydrolipoyl)lysine <=> Enzyme N6-(lipoyl)lysine. Enzyme N6-(dihydrolipoyl)lysine + NAD+ <=> Enzyme N6-(lipoyl)lysine + NADH + H+ (R07618, EC 1.8.1.4). Catalysed by dihydrolipoyl dehydrogenase: pdhD (AURUGA1_00918).
7. Succinyl-CoA <=> Succinate. ATP + Succinate + CoA <=> ADP + Orthophosphate + Succinyl-CoA (R00405, EC 6.2.1.5). Catalysed by succinyl-CoA synthetase alpha subunit: sucD (AURUGA1_01438); succinyl-CoA synthetase beta subunit: sucC (AURUGA1_01439).
8. Succinate <=> Fumarate. Quinone + Succinate <=> Hydroquinone + Fumarate (R02164, EC 1.3.5.1). Catalysed by succinate dehydrogenase flavoprotein subunit: sdhA (AURUGA1_01307); succinate dehydrogenase iron-sulfur subunit: sdhB (AURUGA1_01308); succinate dehydrogenase cytochrome b subunit: AURUGA1_01305; succinate dehydrogenase membrane anchor subunit: AURUGA1_01306.
9. Fumarate <=> (S)-Malate. (S)-Malate <=> Fumarate + H2O (R01082, EC 4.2.1.2). Catalysed by fumarate hydratase, class I: fumB (AURUGA1_00259); fumarate hydratase, class II: fumC (AURUGA1_00424).
10. (S)-Malate <=> Oxaloacetate. (S)-Malate + Quinone <=> Oxaloacetate + Hydroquinone (R00361, EC 1.1.5.4). Catalysed by malate dehydrogenase (quinone): mqo1 (AURUGA1_01351).

Valine/isoleucine biosynthesis, pyruvate => valine / 2-oxobutanoate => isoleucine (module M00019, complete in this genome)
1. Pyruvate <=> (S)-2-Acetolactate. (S)-2-Acetolactate + CO2 <=> 2 Pyruvate (R00226, EC 2.2.1.6). Catalysed by acetolactate synthase I/II/III large subunit: ilvB1 (AURUGA1_01097); acetolactate synthase I/III small subunit: ilvH (AURUGA1_01096).
2. (S)-2-Acetolactate <=> 3-Hydroxy-3-methyl-2-oxobutanoic acid (R05071, EC 1.1.1.86). Catalysed by ketol-acid reductoisomerase: ilvC (AURUGA1_01095).
3. 3-Hydroxy-3-methyl-2-oxobutanoic acid => (R)-2,3-Dihydroxy-3-methylbutanoate. (R)-2,3-Dihydroxy-3-methylbutanoate + NADP+ <=> 3-Hydroxy-3-methyl-2-oxobutanoic acid + NADPH + H+ (R04440, EC 1.1.1.86). Catalysed by ketol-acid reductoisomerase: ilvC.
  Alternative to steps 2-3: (S)-2-Acetolactate => (R)-2,3-Dihydroxy-3-methylbutanoate. (R)-2,3-Dihydroxy-3-methylbutanoate + NADP+ <=> (S)-2-Acetolactate + NADPH + H+ (R04439, EC 1.1.1.86). Catalysed by ketol-acid reductoisomerase: ilvC.
4. (R)-2,3-Dihydroxy-3-methylbutanoate <=> 3-Methyl-2-oxobutanoic acid. (R)-2,3-Dihydroxy-3-methylbutanoate <=> 3-Methyl-2-oxobutanoic acid + H2O (R04441, EC 4.2.1.9). Catalysed by dihydroxy-acid dehydratase: ilvD (AURUGA1_01098).
5. 3-Methyl-2-oxobutanoic acid <=> L-Valine. L-Valine + 2-Oxoglutarate <=> 3-Methyl-2-oxobutanoic acid + L-Glutamate (R01214, EC 2.6.1.42). Catalysed by branched-chain amino acid aminotransferase: ilvE (AURUGA1_01090).
6. New starting compound: 2-Oxobutanoate <=> (S)-2-Aceto-2-hydroxybutanoate. Pyruvate + 2-Oxobutanoate <=> (S)-2-Aceto-2-hydroxybutanoate + CO2 (R08648, EC 2.2.1.6). Catalysed by acetolactate synthase I/II/III large subunit: ilvB1; acetolactate synthase I/III small subunit: ilvH.
7. (S)-2-Aceto-2-hydroxybutanoate <=> (R)-3-Hydroxy-3-methyl-2-oxopentanoate (R05069, EC 1.1.1.86). Catalysed by ketol-acid reductoisomerase: ilvC.
8. (R)-3-Hydroxy-3-methyl-2-oxopentanoate => (R)-2,3-Dihydroxy-3-methylpentanoate. (R)-2,3-Dihydroxy-3-methylpentanoate + NADP+ <=> (R)-3-Hydroxy-3-methyl-2-oxopentanoate + NADPH + H+ (R05068, EC 1.1.1.86). Catalysed by ketol-acid reductoisomerase: ilvC.
9. (R)-2,3-Dihydroxy-3-methylpentanoate <=> (S)-3-Methyl-2-oxopentanoic acid. (R)-2,3-Dihydroxy-3-methylpentanoate <=> (S)-3-Methyl-2-oxopentanoic acid + H2O (R05070, EC 4.2.1.9). Catalysed by dihydroxy-acid dehydratase: ilvD.
10. (S)-3-Methyl-2-oxopentanoic acid <=> L-Isoleucine. L-Isoleucine + 2-Oxoglutarate <=> (S)-3-Methyl-2-oxopentanoic acid + L-Glutamate (R02199, EC 2.6.1.42). Catalysed by branched-chain amino acid aminotransferase: ilvE.

De novo purine biosynthesis, PRPP + glutamine => IMP (module M00048, complete in this genome)
1. 5-Phospho-alpha-D-ribose 1-diphosphate + L-Glutamine <=> 5-Phosphoribosylamine. 5-Phosphoribosylamine + Diphosphate + L-Glutamate <=> L-Glutamine + 5-Phospho-alpha-D-ribose 1-diphosphate + H2O (R01072, EC 2.4.2.14). Catalysed by amidophosphoribosyltransferase: purF (AURUGA1_01519).
2. 5-Phosphoribosylamine <=> 5'-Phosphoribosylglycinamide. ATP + 5-Phosphoribosylamine + Glycine <=> ADP + Orthophosphate + 5'-Phosphoribosylglycinamide (R04144, EC 6.3.4.13). Catalysed by phosphoribosylamine---glycine ligase: purD (AURUGA1_01477).
3. 5'-Phosphoribosylglycinamide <=> 5'-Phosphoribosyl-N-formylglycinamide. 10-Formyltetrahydrofolate + 5'-Phosphoribosylglycinamide <=> Tetrahydrofolate + 5'-Phosphoribosyl-N-formylglycinamide (R04325, EC 2.1.2.2). Catalysed by phosphoribosylglycinamide formyltransferase 1: purN (AURUGA1_01435).
4. 5'-Phosphoribosyl-N-formylglycinamide <=> 2-(Formamido)-N1-(5'-phosphoribosyl)acetamidine. ATP + 5'-Phosphoribosyl-N-formylglycinamide + L-Glutamine + H2O <=> ADP + Orthophosphate + 2-(Formamido)-N1-(5'-phosphoribosyl)acetamidine + L-Glutamate (R04463, EC 6.3.5.3). Catalysed by phosphoribosylformylglycinamidine synthase subunit PurS: AURUGA1_01495; phosphoribosylformylglycinamidine synthase subunit PurQ / glutaminase: purQ (AURUGA1_01496); phosphoribosylformylglycinamidine synthase subunit PurL: purL (AURUGA1_01498).
5. 2-(Formamido)-N1-(5'-phosphoribosyl)acetamidine <=> Aminoimidazole ribotide. ATP + 2-(Formamido)-N1-(5'-phosphoribosyl)acetamidine <=> ADP + Orthophosphate + Aminoimidazole ribotide (R04208, EC 6.3.3.1). Catalysed by phosphoribosylformylglycinamidine cyclo-ligase: purM (AURUGA1_01518).
6. Aminoimidazole ribotide <=> 5-Carboxyamino-1-(5-phospho-D-ribosyl)imidazole. ATP + Aminoimidazole ribotide + HCO3- <=> ADP + Orthophosphate + 5-Carboxyamino-1-(5-phospho-D-ribosyl)imidazole (R07404, EC 6.3.4.18). Catalysed by 5-(carboxyamino)imidazole ribonucleotide synthase: purK (AURUGA1_01290).
7. 5-Carboxyamino-1-(5-phospho-D-ribosyl)imidazole <=> 1-(5-Phospho-D-ribosyl)-5-amino-4-imidazolecarboxylate (R07405, EC 5.4.99.18). Catalysed by 5-(carboxyamino)imidazole ribonucleotide mutase: purE (AURUGA1_01289).
8. 1-(5-Phospho-D-ribosyl)-5-amino-4-imidazolecarboxylate <=> 1-(5'-Phosphoribosyl)-5-amino-4-(N-succinocarboxamide)-imidazole. ATP + 1-(5-Phospho-D-ribosyl)-5-amino-4-imidazolecarboxylate + L-Aspartate <=> ADP + Orthophosphate + 1-(5'-Phosphoribosyl)-5-amino-4-(N-succinocarboxamide)-imidazole (R04591, EC 6.3.2.6). Catalysed by phosphoribosylaminoimidazole-succinocarboxamide synthase: purC (AURUGA1_01478).
9. 1-(5'-Phosphoribosyl)-5-amino-4-(N-succinocarboxamide)-imidazole <=> 1-(5'-Phosphoribosyl)-5-amino-4-imidazolecarboxamide. 1-(5'-Phosphoribosyl)-5-amino-4-(N-succinocarboxamide)-imidazole <=> Fumarate + 1-(5'-Phosphoribosyl)-5-amino-4-imidazolecarboxamide (R04559, EC 4.3.2.2). Catalysed by adenylosuccinate lyase: purB (AURUGA1_00055).
10. 1-(5'-Phosphoribosyl)-5-amino-4-imidazolecarboxamide <=> 1-(5'-Phosphoribosyl)-5-formamido-4-imidazolecarboxamide. 10-Formyltetrahydrofolate + 1-(5'-Phosphoribosyl)-5-amino-4-imidazolecarboxamide <=> Tetrahydrofolate + 1-(5'-Phosphoribosyl)-5-formamido-4-imidazolecarboxamide (R04560, EC 2.1.2.3). Catalysed by phosphoribosylaminoimidazolecarboxamide formyltransferase / IMP cyclohydrolase: purH (AURUGA1_01434).
11. 1-(5'-Phosphoribosyl)-5-formamido-4-imidazolecarboxamide <=> IMP. IMP + H2O <=> 1-(5'-Phosphoribosyl)-5-formamido-4-imidazolecarboxamide (R01127, EC 3.5.4.10). Catalysed by phosphoribosylaminoimidazolecarboxamide formyltransferase / IMP cyclohydrolase: purH.

Histidine biosynthesis, PRPP => histidine (module M00026, complete in this genome)
1. 5-Phospho-alpha-D-ribose 1-diphosphate <=> 1-(5-Phospho-D-ribosyl)-ATP. 1-(5-Phospho-D-ribosyl)-ATP + Diphosphate <=> ATP + 5-Phospho-alpha-D-ribose 1-diphosphate (R01071, EC 2.4.2.17). Catalysed by ATP phosphoribosyltransferase: hisG (AURUGA1_00845).
2. 1-(5-Phospho-D-ribosyl)-ATP <=> Phosphoribosyl-AMP. 1-(5-Phospho-D-ribosyl)-ATP + H2O <=> Phosphoribosyl-AMP + Diphosphate (R04035, EC 3.6.1.31). Catalysed by phosphoribosyl-ATP pyrophosphohydrolase: hisE (AURUGA1_00846).
3. Phosphoribosyl-AMP <=> 5-(5-Phospho-D-ribosylaminoformimino)-1-(5-phosphoribosyl)-imidazole-4-carboxamide. Phosphoribosyl-AMP + H2O <=> 5-(5-Phospho-D-ribosylaminoformimino)-1-(5-phosphoribosyl)-imidazole-4-carboxamide (R04037, EC 3.5.4.19). Catalysed by phosphoribosyl-AMP cyclohydrolase: AURUGA1_00843.
4. 5-(5-Phospho-D-ribosylaminoformimino)-1-(5-phosphoribosyl)-imidazole-4-carboxamide <=> N-(5'-Phospho-D-1'-ribulosylformimino)-5-amino-1-(5''-phospho-D-ribosyl)-4-imidazolecarboxamide (R04640, EC 5.3.1.16). Catalysed by phosphoribosyl isomerase A: priA_1 (AURUGA1_00638).
5. N-(5'-Phospho-D-1'-ribulosylformimino)-5-amino-1-(5''-phospho-D-ribosyl)-4-imidazolecarboxamide <=> D-erythro-1-(Imidazol-4-yl)glycerol 3-phosphate. N-(5'-Phospho-D-1'-ribulosylformimino)-5-amino-1-(5''-phospho-D-ribosyl)-4-imidazolecarboxamide + L-Glutamine <=> D-erythro-1-(Imidazol-4-yl)glycerol 3-phosphate + 1-(5'-Phosphoribosyl)-5-amino-4-imidazolecarboxamide + L-Glutamate (R04558, EC 4.3.2.10). Catalysed by imidazole glycerol-phosphate synthase subunit HisF: hisF (AURUGA1_00844); imidazole glycerol-phosphate synthase subunit HisH: hisH (AURUGA1_00637).
6. D-erythro-1-(Imidazol-4-yl)glycerol 3-phosphate <=> 3-(Imidazol-4-yl)-2-oxopropyl phosphate. D-erythro-1-(Imidazol-4-yl)glycerol 3-phosphate <=> 3-(Imidazol-4-yl)-2-oxopropyl phosphate + H2O (R03457, EC 4.2.1.19). Catalysed by imidazoleglycerol-phosphate dehydratase: hisB (AURUGA1_00636).
7. 3-(Imidazol-4-yl)-2-oxopropyl phosphate <=> L-Histidinol phosphate. L-Histidinol phosphate + 2-Oxoglutarate <=> 3-(Imidazol-4-yl)-2-oxopropyl phosphate + L-Glutamate (R03243, EC 2.6.1.9). Catalysed by histidinol-phosphate aminotransferase: hisC (AURUGA1_00635), pat (AURUGA1_01392).
8. L-Histidinol phosphate <=> L-Histidinol. L-Histidinol phosphate + H2O <=> L-Histidinol + Orthophosphate (R03013, EC 3.1.3.15). Catalysed by histidinol-phosphatase: hisN (AURUGA1_01140).
9. L-Histidinol <=> L-Histidinal. L-Histidinol + NAD+ <=> L-Histidinal + NADH + H+ (R03012, EC 1.1.1.23). Catalysed by histidinol dehydrogenase: hisD (AURUGA1_00803).
10. L-Histidinal <=> L-Histidine. L-Histidinal + H2O + NAD+ <=> L-Histidine + NADH + H+ (R01163, EC 1.1.1.23). Catalysed by histidinol dehydrogenase: hisD.

Riboflavin biosynthesis, plants and bacteria, GTP => riboflavin/FMN/FAD (module M00125, complete in this genome)
1. GTP <=> 2,5-Diamino-6-(5-phospho-D-ribosylamino)pyrimidin-4(3H)-one. GTP + 4 H2O <=> Formate + 2,5-Diamino-6-(5-phospho-D-ribosylamino)pyrimidin-4(3H)-one + 2 Orthophosphate (R00425, EC 3.5.4.25). Catalysed by 3,4-dihydroxy 2-butanone 4-phosphate synthase / GTP cyclohydrolase II: ribBA (AURUGA1_01321).
2. 2,5-Diamino-6-(5-phospho-D-ribosylamino)pyrimidin-4(3H)-one <=> 5-Amino-6-(5'-phosphoribosylamino)uracil. 2,5-Diamino-6-(5-phospho-D-ribosylamino)pyrimidin-4(3H)-one + H2O <=> 5-Amino-6-(5'-phosphoribosylamino)uracil + Ammonia (R03459, EC 3.5.4.26). Catalysed by diaminohydroxyphosphoribosylaminopyrimidine deaminase / 5-amino-6-(5-phosphoribosylamino)uracil reductase: ribD (AURUGA1_01319).
3. 5-Amino-6-(5'-phosphoribosylamino)uracil <=> 5-Amino-6-(5'-phospho-D-ribitylamino)uracil. 5-Amino-6-(5'-phospho-D-ribitylamino)uracil + NADP+ <=> 5-Amino-6-(5'-phosphoribosylamino)uracil + NADPH + H+ (R03458, EC 1.1.1.193). Catalysed by diaminohydroxyphosphoribosylaminopyrimidine deaminase / 5-amino-6-(5-phosphoribosylamino)uracil reductase: ribD.
4. 5-Amino-6-(5'-phospho-D-ribitylamino)uracil <=> 5-Amino-6-(1-D-ribitylamino)uracil. 5-Amino-6-(5'-phospho-D-ribitylamino)uracil + H2O <=> 5-Amino-6-(1-D-ribitylamino)uracil + Orthophosphate (R07280, EC 3.1.3.104). Catalysed by 5-amino-6-(5-phospho-D-ribitylamino)uracil phosphatase: AURUGA1_00078.
5. New starting compound: D-Ribulose 5-phosphate <=> L-3,4-Dihydroxybutan-2-one 4-phosphate. D-Ribulose 5-phosphate <=> L-3,4-Dihydroxybutan-2-one 4-phosphate + Formate (R07281, EC 4.1.99.12). Catalysed by 3,4-dihydroxy 2-butanone 4-phosphate synthase / GTP cyclohydrolase II: ribBA.
6. 5-Amino-6-(1-D-ribitylamino)uracil + L-3,4-Dihydroxybutan-2-one 4-phosphate <=> 6,7-Dimethyl-8-(D-ribityl)lumazine. 5-Amino-6-(1-D-ribitylamino)uracil + L-3,4-Dihydroxybutan-2-one 4-phosphate <=> 6,7-Dimethyl-8-(D-ribityl)lumazine + 2 H2O + Orthophosphate (R04457, EC 2.5.1.78). Catalysed by 6,7-dimethyl-8-ribityllumazine synthase: ribH (AURUGA1_01322).
7. 6,7-Dimethyl-8-(D-ribityl)lumazine <=> Riboflavin. 2 6,7-Dimethyl-8-(D-ribityl)lumazine <=> Riboflavin + 5-Amino-6-(1-D-ribitylamino)uracil (R00066, EC 2.5.1.9). Catalysed by riboflavin synthase: ribE (AURUGA1_01320).
8. Riboflavin <=> FMN. ATP + Riboflavin <=> ADP + FMN (R00549, EC 2.7.1.26). Catalysed by riboflavin kinase / FMN adenylyltransferase: ribF (AURUGA1_00542).
9. FMN <=> FAD. ATP + FMN <=> Diphosphate + FAD (R00161, EC 2.7.7.2). Catalysed by riboflavin kinase / FMN adenylyltransferase: ribF.

Gluconeogenesis, oxaloacetate => fructose-6P (module M00003, complete in this genome)
1. Oxaloacetate <=> Phosphoenolpyruvate. GTP + Oxaloacetate <=> GDP + Phosphoenolpyruvate + CO2 (R00431, EC 4.1.1.32). Catalysed by phosphoenolpyruvate carboxykinase (GTP): pckG (AURUGA1_00358). Alternatively: ITP + Oxaloacetate <=> IDP + Phosphoenolpyruvate + CO2 (R00726, EC 4.1.1.32). Catalysed by phosphoenolpyruvate carboxykinase (GTP): pckG.
2. Phosphoenolpyruvate <=> 2-Phospho-D-glycerate. 2-Phospho-D-glycerate <=> Phosphoenolpyruvate + H2O (R00658, EC 4.2.1.11). Catalysed by enolase 1/2/3: eno (AURUGA1_00362).
3. 2-Phospho-D-glycerate <=> 3-Phospho-D-glycerate (R01518, EC 5.4.2.11). Catalysed by 2,3-bisphosphoglycerate-dependent phosphoglycerate mutase: gpmA (AURUGA1_00284).
4. 3-Phospho-D-glycerate <=> 3-Phospho-D-glyceroyl phosphate. ATP + 3-Phospho-D-glycerate <=> ADP + 3-Phospho-D-glyceroyl phosphate (R01512, EC 2.7.2.3). Catalysed by phosphoglycerate kinase: pgk (AURUGA1_00989).
5. 3-Phospho-D-glyceroyl phosphate <=> D-Glyceraldehyde 3-phosphate. D-Glyceraldehyde 3-phosphate + Orthophosphate + NAD+ <=> 3-Phospho-D-glyceroyl phosphate + NADH + H+ (R01061, EC 1.2.1.12). Catalysed by glyceraldehyde 3-phosphate dehydrogenase (phosphorylating): gap (AURUGA1_00704), gap2 (AURUGA1_00990).
6. D-Glyceraldehyde 3-phosphate <=> Glycerone phosphate (R01015, EC 5.3.1.1). Catalysed by triosephosphate isomerase (TIM): tpiA (AURUGA1_00988).
7. Glycerone phosphate + D-Glyceraldehyde 3-phosphate <=> D-Fructose 1,6-bisphosphate. D-Fructose 1,6-bisphosphate <=> Glycerone phosphate + D-Glyceraldehyde 3-phosphate (R01068, EC 4.1.2.13). Catalysed by fructose-bisphosphate aldolase, class II: fba (AURUGA1_00432).
8. D-Fructose 1,6-bisphosphate <=> D-Fructose 6-phosphate. D-Fructose 1,6-bisphosphate + H2O <=> D-Fructose 6-phosphate + Orthophosphate (R00762, EC 3.1.3.11). Catalysed by fructose-1,6-bisphosphatase II: glpX (AURUGA1_00433).

Methionine biosynthesis, aspartate => homoserine => methionine (module M00017, complete in this genome)
1. L-Aspartate <=> 4-Phospho-L-aspartate. ATP + L-Aspartate <=> ADP + 4-Phospho-L-aspartate (R00480, EC 2.7.2.4). Catalysed by aspartate kinase: ask (AURUGA1_01353).
2. 4-Phospho-L-aspartate <=> L-Aspartate 4-semialdehyde. L-Aspartate 4-semialdehyde + Orthophosphate + NADP+ <=> 4-Phospho-L-aspartate + NADPH + H+ (R02291, EC 1.2.1.11). Catalysed by aspartate-semialdehyde dehydrogenase: asd (AURUGA1_01352).
3. L-Aspartate 4-semialdehyde <=> L-Homoserine. L-Homoserine + NAD+ <=> L-Aspartate 4-semialdehyde + NADH + H+ (R01773, EC 1.1.1.3). Catalysed by homoserine dehydrogenase: hom (AURUGA1_01211). Alternatively: L-Homoserine + NADP+ <=> L-Aspartate 4-semialdehyde + NADPH + H+ (R01775, EC 1.1.1.3). Catalysed by homoserine dehydrogenase: hom.
4. L-Homoserine <=> O-Succinyl-L-homoserine. Succinyl-CoA + L-Homoserine <=> CoA + O-Succinyl-L-homoserine (R01777, EC 2.3.1.46). Catalysed by homoserine O-acetyltransferase/O-succinyltransferase: metX (AURUGA1_01258).
5. O-Succinyl-L-homoserine <=> L-Cystathionine. O-Succinyl-L-homoserine + L-Cysteine <=> L-Cystathionine + Succinate (R03260, EC 2.5.1.48). Catalysed by cystathionine gamma-synthase: metB (AURUGA1_00971).
6. From the product of step 3: L-Homoserine <=> O-Phospho-L-homoserine. ATP + L-Homoserine <=> ADP + O-Phospho-L-homoserine (R01771, EC 2.7.1.39). Catalysed by homoserine kinase: thrB (AURUGA1_01209).
7. O-Phospho-L-homoserine <=> L-Cystathionine. Reaction R13363. No gene is listed for this step.
8. L-Cystathionine <=> L-Homocysteine. L-Cystathionine + H2O <=> L-Homocysteine + Ammonia + Pyruvate (R01286, EC 4.4.1.13). Catalysed by cysteine-S-conjugate beta-lyase: patB (AURUGA1_00324).
9. L-Homocysteine <=> L-Methionine. 5-Methyltetrahydrofolate + L-Homocysteine <=> Tetrahydrofolate + L-Methionine (R00946, EC 2.1.1.13). Catalysed by 5-methyltetrahydrofolate--homocysteine methyltransferase: metH (AURUGA1_00093).

C5 isoprenoid biosynthesis, non-mevalonate pathway (module M00096, complete in this genome)
1. D-Glyceraldehyde 3-phosphate + Pyruvate <=> 1-Deoxy-D-xylulose 5-phosphate. Pyruvate + D-Glyceraldehyde 3-phosphate <=> 1-Deoxy-D-xylulose 5-phosphate + CO2 (R05636, EC 2.2.1.7). Catalysed by 1-deoxy-D-xylulose-5-phosphate synthase: dxs (AURUGA1_00903).
2. 1-Deoxy-D-xylulose 5-phosphate <=> 2-C-Methyl-D-erythritol 4-phosphate. 2-C-Methyl-D-erythritol 4-phosphate + NADP+ <=> 1-Deoxy-D-xylulose 5-phosphate + NADPH + H+ (R05688, EC 1.1.1.267). Catalysed by 1-deoxy-D-xylulose-5-phosphate reductoisomerase: dxr (AURUGA1_00527).
3. 2-C-Methyl-D-erythritol 4-phosphate <=> 4-(Cytidine 5'-diphospho)-2-C-methyl-D-erythritol. 2-C-Methyl-D-erythritol 4-phosphate + CTP <=> 4-(Cytidine 5'-diphospho)-2-C-methyl-D-erythritol + Diphosphate (R05633, EC 2.7.7.60). Catalysed by 2-C-methyl-D-erythritol 4-phosphate cytidylyltransferase / 2-C-methyl-D-erythritol 2,4-cyclodiphosphate synthase: ispF (AURUGA1_00288).
4. 4-(Cytidine 5'-diphospho)-2-C-methyl-D-erythritol <=> 2-Phospho-4-(cytidine 5'-diphospho)-2-C-methyl-D-erythritol. 4-(Cytidine 5'-diphospho)-2-C-methyl-D-erythritol + ATP <=> 2-Phospho-4-(cytidine 5'-diphospho)-2-C-methyl-D-erythritol + ADP (R05634, EC 2.7.1.148). Catalysed by 4-diphosphocytidyl-2-C-methyl-D-erythritol kinase: ispE (AURUGA1_00341).
5. 2-Phospho-4-(cytidine 5'-diphospho)-2-C-methyl-D-erythritol <=> 2-C-Methyl-D-erythritol 2,4-cyclodiphosphate. 2-Phospho-4-(cytidine 5'-diphospho)-2-C-methyl-D-erythritol <=> 2-C-Methyl-D-erythritol 2,4-cyclodiphosphate + CMP (R05637, EC 4.6.1.12). Catalysed by 2-C-methyl-D-erythritol 4-phosphate cytidylyltransferase / 2-C-methyl-D-erythritol 2,4-cyclodiphosphate synthase: ispF.
6. 2-C-Methyl-D-erythritol 2,4-cyclodiphosphate <=> 1-Hydroxy-2-methyl-2-butenyl 4-diphosphate. 2-C-Methyl-D-erythritol 2,4-cyclodiphosphate + 2 Reduced ferredoxin <=> 1-Hydroxy-2-methyl-2-butenyl 4-diphosphate + H2O + 2 Oxidized ferredoxin (R08689, EC 1.17.7.1). Catalysed by (E)-4-hydroxy-3-methylbut-2-enyl-diphosphate synthase: ispG (AURUGA1_00529). Alternatively: 1-Hydroxy-2-methyl-2-butenyl 4-diphosphate + H2O + Oxidized flavodoxin <=> 2-C-Methyl-D-erythritol 2,4-cyclodiphosphate + Reduced flavodoxin (R10859, EC 1.17.7.3). Catalysed by (E)-4-hydroxy-3-methylbut-2-enyl-diphosphate synthase: ispG.
7. 1-Hydroxy-2-methyl-2-butenyl 4-diphosphate <=> Isopentenyl diphosphate. 1-Hydroxy-2-methyl-2-butenyl 4-diphosphate + 2 Reduced ferredoxin + 2 H+ <=> Isopentenyl diphosphate + 2 Oxidized ferredoxin + H2O (R05884, EC 1.17.7.4). Catalysed by 4-hydroxy-3-methylbut-2-en-1-yl diphosphate reductase: ispH (AURUGA1_00430).
8. Isopentenyl diphosphate <=> Dimethylallyl diphosphate (R01123, EC 5.3.3.2). Catalysed by isopentenyl-diphosphate Delta-isomerase: idi (AURUGA1_01592).

Deoxyribonucleotide biosynthesis, ADP/GDP/CDP/UDP => dATP/dGTP/dCTP/dUTP (module M00053, complete in this genome)
1. ADP <=> dADP. dADP + Thioredoxin disulfide + H2O <=> Thioredoxin + ADP (R02017, EC 1.17.4.1). Catalysed by ribonucleoside-diphosphate reductase alpha chain: nrdA (AURUGA1_00326); ribonucleoside-diphosphate reductase beta chain: nrdB (AURUGA1_00327).
2. dADP <=> dATP. ATP + dADP <=> ADP + dATP (R01137, EC 2.7.4.6). Catalysed by nucleoside-diphosphate kinase: ndkA (AURUGA1_00731).
3. New starting compound: GDP <=> dGDP. dGDP + Thioredoxin disulfide + H2O <=> GDP + Thioredoxin (R02019, EC 1.17.4.1). Catalysed by ribonucleoside-diphosphate reductase alpha chain: nrdA; ribonucleoside-diphosphate reductase beta chain: nrdB.
4. dGDP <=> dGTP. ATP + dGDP <=> ADP + dGTP (R01857, EC 2.7.4.6). Catalysed by nucleoside-diphosphate kinase: ndkA.
5. New starting compound: CDP <=> dCDP. dCDP + Thioredoxin disulfide + H2O <=> Thioredoxin + CDP (R02024, EC 1.17.4.1). Catalysed by ribonucleoside-diphosphate reductase alpha chain: nrdA; ribonucleoside-diphosphate reductase beta chain: nrdB.
6. dCDP <=> dCTP. ATP + dCDP <=> ADP + dCTP (R02326, EC 2.7.4.6). Catalysed by nucleoside-diphosphate kinase: ndkA.
7. New starting compound: UDP <=> dUDP. dUDP + Thioredoxin disulfide + H2O <=> Thioredoxin + UDP (R02018, EC 1.17.4.1). Catalysed by ribonucleoside-diphosphate reductase alpha chain: nrdA; ribonucleoside-diphosphate reductase beta chain: nrdB.
8. dUDP <=> dUTP. ATP + dUDP <=> ADP + dUTP (R02331, EC 2.7.4.6). Catalysed by nucleoside-diphosphate kinase: ndkA.

UDP-MurNAc biosynthesis, Fru-6P => UDP-MurNAc (module M00995, complete in this genome)
1. D-Fructose 6-phosphate <=> D-Glucosamine 6-phosphate. L-Glutamine + D-Fructose 6-phosphate <=> L-Glutamate + D-Glucosamine 6-phosphate (R00768, EC 2.6.1.16). Catalysed by glutamine---fructose-6-phosphate transaminase (isomerizing): glmS (AURUGA1_00199).
2. D-Glucosamine 6-phosphate <=> alpha-D-Glucosamine 1-phosphate. alpha-D-Glucosamine 1-phosphate <=> D-Glucosamine 6-phosphate (R02060, EC 5.4.2.10). Catalysed by phosphoglucosamine mutase: glmM (AURUGA1_00197).
3. alpha-D-Glucosamine 1-phosphate <=> N-Acetyl-alpha-D-glucosamine 1-phosphate. Acetyl-CoA + alpha-D-Glucosamine 1-phosphate <=> CoA + N-Acetyl-alpha-D-glucosamine 1-phosphate (R05332, EC 2.3.1.157). Catalysed by bifunctional UDP-N-acetylglucosamine pyrophosphorylase / glucosamine-1-phosphate N-acetyltransferase: glmU_1 (AURUGA1_00345).
4. N-Acetyl-alpha-D-glucosamine 1-phosphate <=> UDP-N-acetyl-alpha-D-glucosamine. UTP + N-Acetyl-alpha-D-glucosamine 1-phosphate <=> Diphosphate + UDP-N-acetyl-alpha-D-glucosamine (R00416, EC 2.7.7.23). Catalysed by bifunctional UDP-N-acetylglucosamine pyrophosphorylase / glucosamine-1-phosphate N-acetyltransferase: glmU_1.
5. UDP-N-acetyl-alpha-D-glucosamine <=> UDP-N-acetyl-3-(1-carboxyvinyl)-D-glucosamine. Phosphoenolpyruvate + UDP-N-acetyl-alpha-D-glucosamine <=> UDP-N-acetyl-3-(1-carboxyvinyl)-D-glucosamine + Orthophosphate (R00660, EC 2.5.1.7). Catalysed by UDP-N-acetylglucosamine 1-carboxyvinyltransferase: murA1 (AURUGA1_01081).
6. UDP-N-acetyl-3-(1-carboxyvinyl)-D-glucosamine <=> UDP-N-acetylmuramate. UDP-N-acetylmuramate + NAD+ <=> UDP-N-acetyl-3-(1-carboxyvinyl)-D-glucosamine + NADH + H+ (R03191, EC 1.3.1.98). Catalysed by UDP-N-acetylmuramate dehydrogenase: murB (AURUGA1_01400). Alternatively: UDP-N-acetylmuramate + NADP+ <=> UDP-N-acetyl-3-(1-carboxyvinyl)-D-glucosamine + NADPH + H+ (R03192, EC 1.3.1.98). Catalysed by UDP-N-acetylmuramate dehydrogenase: murB.

Methylcitrate cycle (module M00982, complete in this genome)
1. Oxaloacetate + Propanoyl-CoA <=> 2-Methylcitrate. 2-Methylcitrate + CoA <=> Propanoyl-CoA + Oxaloacetate + H2O (R00931, EC 2.3.3.5). Catalysed by 2-methylcitrate synthase: gltA.
2. 2-Methylcitrate <=> 2-Methyl-trans-aconitate. Reaction R11263. No gene is listed for this step.
3. 2-Methyl-trans-aconitate <=> (Z)-But-2-ene-1,2,3-tricarboxylate. Reaction R11264. No gene is listed for this step.
  Alternative to steps 2-3: 2-Methylcitrate <=> (Z)-But-2-ene-1,2,3-tricarboxylate. 2-Methylcitrate <=> (Z)-But-2-ene-1,2,3-tricarboxylate + H2O (R04424, EC 4.2.1.79). Catalysed by 2-methylcitrate dehydratase: prpD (AURUGA1_00671).
4. (Z)-But-2-ene-1,2,3-tricarboxylate <=> (2S,3R)-3-Hydroxybutane-1,2,3-tricarboxylate. (2S,3R)-3-Hydroxybutane-1,2,3-tricarboxylate <=> (Z)-But-2-ene-1,2,3-tricarboxylate + H2O (R04425, EC 4.2.1.99). Catalysed by aconitate hydratase A / 2-methylisocitrate dehydratase: acnA.
5. (2S,3R)-3-Hydroxybutane-1,2,3-tricarboxylate <=> Succinate. (2S,3R)-3-Hydroxybutane-1,2,3-tricarboxylate <=> Pyruvate + Succinate (R00409, EC 4.1.3.30). Catalysed by methylisocitrate lyase: prpB (AURUGA1_00672).
6. Succinate <=> Fumarate. Reaction R02164 (sdhA, sdhB, AURUGA1_01305, AURUGA1_01306), as in step 8 of module M00009.
7. Fumarate <=> (S)-Malate. Reaction R01082 (fumB, fumC), as in step 9 of module M00009.
8. (S)-Malate <=> Oxaloacetate. Reaction R00361 (mqo1), as in step 10 of module M00009.

Pyrimidine deoxyribonucleotide biosynthesis, UDP => dTTP (module M00938, complete in this genome)
1. UDP <=> dUDP. Reaction R02018 (nrdA, nrdB), as in step 7 of module M00053.
2. dUDP <=> dUTP. Reaction R02331 (ndkA), as in step 8 of module M00053.
3. dUTP <=> dUMP. dUTP + H2O <=> dUMP + Diphosphate (R02100, EC 3.6.1.23). Catalysed by dUTP diphosphatase: dut (AURUGA1_00907).
4. dUMP <=> dTMP. 5,10-Methylenetetrahydrofolate + dUMP + NADPH + H+ <=> Tetrahydrofolate + dTMP + NADP+ (R06613, EC 2.1.1.148). Catalysed by thymidylate synthase (FAD): thyX (AURUGA1_01046).
5. dTMP <=> dTDP. ATP + dTMP <=> ADP + dTDP (R02094, EC 2.7.4.9). Catalysed by dTMP kinase: tmk (AURUGA1_01334).
6. dTDP <=> dTTP. ATP + dTDP <=> ADP + dTTP (R02093, EC 2.7.4.6). Catalysed by nucleoside-diphosphate kinase: ndkA.

Guanine ribonucleotide biosynthesis, IMP => GDP,GTP (module M00050, complete in this genome)
1. IMP <=> Xanthosine 5'-phosphate. IMP + NAD+ + H2O <=> Xanthosine 5'-phosphate + NADH + H+ (R01130, EC 1.1.1.205). Catalysed by IMP dehydrogenase: AURUGA1_00221, guaB (AURUGA1_00222).
2. Xanthosine 5'-phosphate <=> GMP. ATP + Xanthosine 5'-phosphate + Ammonia <=> AMP + Diphosphate + GMP (R01230, EC 6.3.5.2). Catalysed by GMP synthase (glutamine-hydrolysing): guaA_1 (AURUGA1_00217), guaA_3 (AURUGA1_01422). Alternatively: ATP + Xanthosine 5'-phosphate + L-Glutamine + H2O <=> AMP + Diphosphate + GMP + L-Glutamate (R01231, EC 6.3.5.2). Catalysed by GMP synthase (glutamine-hydrolysing): guaA_1, guaA_3.
3. GMP <=> GDP. ATP + GMP <=> ADP + GDP (R00332, EC 2.7.4.8). Catalysed by guanylate kinase: gmk (AURUGA1_00854).
4. GDP <=> GTP. ATP + GDP <=> ADP + GTP (R00330, EC 2.7.4.6). Catalysed by nucleoside-diphosphate kinase: ndkA.

Pyrimidine ribonucleotide biosynthesis, UMP => UDP/UTP,CDP/CTP (module M00052, complete in this genome)
1. UMP <=> UDP. ATP + UMP <=> ADP + UDP (R00158, EC 2.7.4.22). Catalysed by uridylate kinase: pyrH (AURUGA1_00572).
2. UDP <=> UTP. ATP + UDP <=> ADP + UTP (R00156, EC 2.7.4.6). Catalysed by nucleoside-diphosphate kinase: ndkA.
3. UTP <=> CTP. ATP + UTP + Ammonia <=> ADP + Orthophosphate + CTP (R00571, EC 6.3.4.2). Catalysed by CTP synthase: pyrG (AURUGA1_00678). Alternatively: ATP + UTP + L-Glutamine + H2O <=> ADP + Orthophosphate + CTP + L-Glutamate (R00573, EC 6.3.4.2). Catalysed by CTP synthase: pyrG.
4. CTP <=> CDP. ATP + CDP <=> ADP + CTP (R00570, EC 2.7.4.6). Catalysed by nucleoside-diphosphate kinase: ndkA.
